Pentose phosphate pathway - Yersinia pseudotuberculosis 1
KEGG pathway ypc00030
Organism: Yersinia pseudotuberculosis 1 (Prokaryotes > Bacteria > Enterobacteria > Yersinia)
Genes are placed on KEGG's reference pathway by orthology. The organism may not use every step.
Class: Metabolism > Carbohydrate metabolism

## Pentose phosphate pathway (Pentose phosphate cycle) (module M00004, complete in this genome)
1) beta-D-Glucose 6-phosphate => D-Glucono-1,5-lactone 6-phosphate. beta-D-Glucose 6-phosphate + NADP+ <=> D-Glucono-1,5-lactone 6-phosphate + NADPH + H+ (R02736, EC 1.1.1.363, 1.1.1.49). Catalysed by glucose-6-phosphate 1-dehydrogenase: zwf (BZ23_1610). Alternatively: beta-D-Glucose 6-phosphate + NAD+ <=> D-Glucono-1,5-lactone 6-phosphate + NADH + H+ (R10907, EC 1.1.1.363). Catalysed by glucose-6-phosphate 1-dehydrogenase: zwf.
2) D-Glucono-1,5-lactone 6-phosphate => 6-Phospho-D-gluconate. D-Glucono-1,5-lactone 6-phosphate + H2O <=> 6-Phospho-D-gluconate (R02035, EC 3.1.1.31). Catalysed by 6-phosphogluconolactonase: BZ23_773.
3) 6-Phospho-D-gluconate => D-Ribulose 5-phosphate. 6-Phospho-D-gluconate + NADP+ <=> D-Ribulose 5-phosphate + CO2 + NADPH + H+ (R01528, EC 1.1.1.44). Catalysed by 6-phosphogluconate dehydrogenase: gnd (BZ23_1170). Alternatively: 6-Phospho-D-gluconate + NAD+ <=> D-Ribulose 5-phosphate + CO2 + NADH + H+ (R10221, EC 1.1.1.343). Catalysed by 6-phosphogluconate dehydrogenase: gnd.
4) D-Ribulose 5-phosphate <=> D-Xylulose 5-phosphate (R01529, EC 5.1.3.1). Catalysed by ribulose-phosphate 3-epimerase: rpe (BZ23_3366).
5) From the product of step 3: D-Ribulose 5-phosphate <=> D-Ribose 5-phosphate. D-Ribose 5-phosphate <=> D-Ribulose 5-phosphate (R01056, EC 5.3.1.6). Catalysed by ribose 5-phosphate isomerase A: rpiA (BZ23_2754), rpiA (BZ23_930); ribose 5-phosphate isomerase B: rpiB (BZ23_254).
6) D-Ribose 5-phosphate + D-Xylulose 5-phosphate <=> Sedoheptulose 7-phosphate + D-Glyceraldehyde 3-phosphate. Sedoheptulose 7-phosphate + D-Glyceraldehyde 3-phosphate <=> D-Ribose 5-phosphate + D-Xylulose 5-phosphate (R01641, EC 2.2.1.1). Catalysed by transketolase: tkt (BZ23_2762), BZ23_291, BZ23_292.
7) Sedoheptulose 7-phosphate + D-Glyceraldehyde 3-phosphate <=> D-Erythrose 4-phosphate + D-Fructose 6-phosphate (R08575, EC 2.2.1.2). Catalysed by transaldolase: tal (BZ23_84).
8) D-Erythrose 4-phosphate + D-Xylulose 5-phosphate <=> D-Fructose 6-phosphate + D-Glyceraldehyde 3-phosphate. D-Fructose 6-phosphate + D-Glyceraldehyde 3-phosphate <=> D-Erythrose 4-phosphate + D-Xylulose 5-phosphate (R01067, EC 2.2.1.1). Catalysed by transketolase: tkt, BZ23_291, BZ23_292.
9) D-Fructose 6-phosphate <=> alpha-D-Glucose 6-phosphate. alpha-D-Glucose 6-phosphate <=> D-Fructose 6-phosphate (R13199, EC 5.3.1.9). Catalysed by glucose-6-phosphate isomerase: pgi (BZ23_3258).
10) alpha-D-Glucose 6-phosphate <=> beta-D-Glucose 6-phosphate (R02739, EC 5.3.1.9). Catalysed by glucose-6-phosphate isomerase: pgi.

## Entner-Doudoroff pathway, glucose-6P => glyceraldehyde-3P + pyruvate (module M00008, complete in this genome)
1) beta-D-Glucose 6-phosphate => D-Glucono-1,5-lactone 6-phosphate. Reaction R02736 (zwf), as in step 1 of module M00004.
2) D-Glucono-1,5-lactone 6-phosphate => 6-Phospho-D-gluconate. Reaction R02035 (BZ23_773), as in step 2 of module M00004.
3) 6-Phospho-D-gluconate => 2-Dehydro-3-deoxy-6-phospho-D-gluconate. 6-Phospho-D-gluconate <=> 2-Dehydro-3-deoxy-6-phospho-D-gluconate + H2O (R02036, EC 4.2.1.12). Catalysed by phosphogluconate dehydratase: edd (BZ23_2145).
4) 2-Dehydro-3-deoxy-6-phospho-D-gluconate <=> D-Glyceraldehyde 3-phosphate + Pyruvate (R05605, EC 4.1.2.14). Catalysed by 2-dehydro-3-deoxyphosphogluconate aldolase / (4S)-4-hydroxy-2-oxoglutarate aldolase: eda (BZ23_1612).

## Formaldehyde assimilation, ribulose monophosphate pathway (module M00345, partly present)
1) D-Ribulose 5-phosphate + Formaldehyde <=> D-arabino-Hex-3-ulose 6-phosphate. Reaction R05338. No gene is listed for this step.
2) D-arabino-Hex-3-ulose 6-phosphate <=> D-Fructose 6-phosphate. Reaction R05339. No gene is listed for this step.
3) D-Fructose 6-phosphate => D-Fructose 1,6-bisphosphate. ATP + D-Fructose 6-phosphate <=> ADP + D-Fructose 1,6-bisphosphate (R00756, EC 2.7.1.11). Catalysed by 6-phosphofructokinase 1: pfkA (BZ23_3689).
4) D-Fructose 1,6-bisphosphate <=> D-Glyceraldehyde 3-phosphate. D-Fructose 1,6-bisphosphate <=> Glycerone phosphate + D-Glyceraldehyde 3-phosphate (R01068, EC 4.1.2.13). Catalysed by fructose-bisphosphate aldolase, class II: fbaA (BZ23_2759), BZ23_3429.

## Further reactions
D-Ribose 5-phosphate <=> 5-Phospho-alpha-D-ribose 1-diphosphate. ATP + D-Ribose 5-phosphate <=> AMP + 5-Phospho-alpha-D-ribose 1-diphosphate (R01049, EC 2.7.6.1). Catalysed by ribose-phosphate pyrophosphokinase: prs (BZ23_1561).
2-Dehydro-3-deoxy-D-gluconate => 2-Dehydro-3-deoxy-6-phospho-D-gluconate. ATP + 2-Dehydro-3-deoxy-D-gluconate <=> ADP + 2-Dehydro-3-deoxy-6-phospho-D-gluconate (R01541, EC 2.7.1.45). Catalysed by 2-dehydro-3-deoxygluconokinase: BZ23_3458.
D-Fructose 1,6-bisphosphate => D-Fructose 6-phosphate. D-Fructose 1,6-bisphosphate + H2O <=> D-Fructose 6-phosphate + Orthophosphate (R00762, EC 3.1.3.11). Catalysed by fructose-1,6-bisphosphatase II: glpX (BZ23_3701); fructose-1,6-bisphosphatase I: BZ23_4100.
alpha-D-Glucose 6-phosphate <=> beta-D-Fructose 6-phosphate (R02740, EC 5.3.1.9). Catalysed by glucose-6-phosphate isomerase: pgi.
D-Gluconic acid => 6-Phospho-D-gluconate. ATP + D-Gluconic acid <=> ADP + 6-Phospho-D-gluconate (R01737, EC 2.7.1.12). Catalysed by gluconokinase: BZ23_2152, BZ23_3422.
D-Gluconic acid <=> 2-Keto-D-gluconic acid. D-Gluconic acid + NADP+ <=> 2-Keto-D-gluconic acid + NADPH + H+ (R01739, EC 1.1.1.215). Catalysed by glyoxylate/hydroxypyruvate/2-ketogluconate reductase: BZ23_3560.
D-Ribose <=> D-Ribose 5-phosphate. ATP + D-Ribose <=> ADP + D-Ribose 5-phosphate (R01051, EC 2.7.1.15). Catalysed by ribokinase: BZ23_3208, rbsK (BZ23_3620).
alpha-D-Ribose 1-phosphate <=> D-Ribose 5-phosphate (R01057, EC 5.4.2.2, 5.4.2.7). Catalysed by phosphoglucomutase: pgm (BZ23_2508); phosphopentomutase: deoB (BZ23_58).
2-Deoxy-D-ribose 1-phosphate <=> 2-Deoxy-D-ribose 5-phosphate (R02749, EC 5.4.2.7). Catalysed by phosphopentomutase: deoB.
2-Deoxy-D-ribose 5-phosphate <=> D-Glyceraldehyde 3-phosphate. 2-Deoxy-D-ribose 5-phosphate <=> D-Glyceraldehyde 3-phosphate + Acetaldehyde (R01066, EC 4.1.2.4). Catalysed by deoxyribose-phosphate aldolase: deoC (BZ23_3207), deoC (BZ23_56), deoC (BZ23_964).
Deoxyribose <=> 2-Deoxy-D-ribose 5-phosphate. 2-Deoxy-D-ribose 5-phosphate + ADP <=> Deoxyribose + ATP (R02750, EC 2.7.1.15). Catalysed by ribokinase: BZ23_3208, rbsK.
D-Ribose 1,5-bisphosphate => 5-Phospho-alpha-D-ribose 1-diphosphate. D-Ribose 1,5-bisphosphate + ATP <=> 5-Phospho-alpha-D-ribose 1-diphosphate + ADP (R06836, EC 2.7.4.23). Catalysed by ribose 1,5-bisphosphokinase: phnN (BZ23_4155).

## Modules complete in this genome
Glucuronate degradation, glucuronate => pyruvate + glyceraldehyde-3P (M00061)
Pentose phosphate pathway (Pentose phosphate cycle) (M00004)
PRPP biosynthesis, ribose-5P => PRPP (M00005)
Pentose phosphate pathway, oxidative phase, glucose-6P => ribulose-5P (M00006)
Pentose phosphate pathway, non-oxidative phase, fructose-6P => ribose-5P (M00007)
Entner-Doudoroff pathway, glucose-6P => glyceraldehyde-3P + pyruvate (M00008)
Galacturonate degradation, bacteria, galacturonate => pyruvate + glyceraldehyde-3P (M00631)
